Fatty acid synthesis in Mus musculus (part 4 of 9)
Subsystem of Astrocyte with PAP GSMM (SchroederLabWSU/ecMMU1868-TPS), a genome-scale metabolic model of Mus musculus. It holds 1091 reactions and 60 genes.

441. Long-Chain-Fatty-Acid Coenzyme A Ligase (HMR_0271_EXP_6)
   7Z-Octadecenoic Acid + Adenosine Triphosphate + Coenzyme A + 0.00151309 prot_A0A1B0GRS8 => 13Z-Octadecenoyl Coenzyme A + Adenosine Monophosphate + Diphosphate  (cytoplasm)
   Genes: Acsl1

442. Long-Chain-Fatty-Acid Coenzyme A Ligase (HMR_0271_EXP_7)
   7Z-Octadecenoic Acid + Adenosine Triphosphate + Coenzyme A + 9.34967 prot_B1ARG5 => 13Z-Octadecenoyl Coenzyme A + Adenosine Monophosphate + Diphosphate  (cytoplasm)
   Genes: Acsl6

443. Long-Chain-Fatty-Acid Coenzyme A Ligase (HMR_0271_EXP_8)
   7Z-Octadecenoic Acid + Adenosine Triphosphate + Coenzyme A + 2457.99 prot_A0A286YCF3 => 13Z-Octadecenoyl Coenzyme A + Adenosine Monophosphate + Diphosphate  (cytoplasm)
   Genes: Acsl5

444. Long-Chain-Fatty-Acid Coenzyme A Ligase (HMR_0279_EXP_1)
   Nonadecanoic Acid + Adenosine Triphosphate + Coenzyme A + 1.50764 prot_Q9QUJ7 => Nonadecanoyl Coenzyme A + Adenosine Monophosphate + Diphosphate  (cytoplasm)
   Genes: Acsl4

445. Very-Long-Chain 3-Oxoacyl Coenzyme A Synthase (HMR_2263_EXP_1)
   Nonadecanoyl Coenzyme A + Proton + Malonyl Coenzyme A + 0.194836 prot_D3Z136 => 3-Oxoheneicosanoyl Coenzyme A + Carbon Dioxide + Coenzyme A  (cytoplasm)
   Genes: Elovl5

446. Very-Long-Chain 3-Oxoacyl Coenzyme A Reductase (HMR_2264)
   3-Oxoheneicosanoyl Coenzyme A + Proton + Nicotinamide Adenine Dinucleotide Phosphate - Reduced + 0.767342 prot_O70503 => 3-Hydroxyheneicosanoyl Coenzyme A + Nicotinamide Adenine Dinucleotide Phosphate  (cytoplasm)
   Genes: Hsd17b12

447. Very-Long-Chain (3R)-3-Hydroxyacyl Coenzyme A Dehydratase (HMR_2265_EXP_1)
   3-Hydroxyheneicosanoyl Coenzyme A + 1.27456e-05 prot_Q8K2C9 => (2E)-Heneicosenoyl Coenzyme A + Water  (cytoplasm)
   Genes: Hacd3

448. Very-Long-Chain Enoyl Coenzyme A Reductase (HMR_2266_EXP_1)
   (2E)-Heneicosenoyl Coenzyme A + Proton + Nicotinamide Adenine Dinucleotide Phosphate - Reduced + 196.451 prot_Q14C44 => Heneicosanoyl Coenzyme A + Nicotinamide Adenine Dinucleotide Phosphate  (cytoplasm)
   Genes: Tecr

449. Very-Long-Chain 3-Oxoacyl Coenzyme A Synthase (HMR_2267_EXP_1)
   Heneicosanoyl Coenzyme A + Proton + Malonyl Coenzyme A + 0.533462 prot_D3Z136 => 3-Oxotricosanoyl Coenzyme A + Carbon Dioxide + Coenzyme A  (cytoplasm)
   Genes: Elovl5

450. Very-Long-Chain 3-Oxoacyl Coenzyme A Reductase (HMR_2268)
   3-Oxotricosanoyl Coenzyme A + Proton + Nicotinamide Adenine Dinucleotide Phosphate - Reduced + 0.767342 prot_O70503 => 3-Hydroxytricosanoyl Coenzyme A + Nicotinamide Adenine Dinucleotide Phosphate  (cytoplasm)
   Genes: Hsd17b12

451. Very-Long-Chain (3R)-3-Hydroxyacyl Coenzyme A Dehydratase (HMR_2269_EXP_1)
   3-Hydroxytricosanoyl Coenzyme A + 1.27456e-05 prot_Q8K2C9 => (2E)-Tricosenoyl Coenzyme A + Water  (cytoplasm)
   Genes: Hacd3

452. Very-Long-Chain Enoyl Coenzyme A Reductase (HMR_2270)
   (2E)-Tricosenoyl Coenzyme A + Proton + Nicotinamide Adenine Dinucleotide Phosphate - Reduced + 196.451 prot_Q14C44 => Tricosanoyl Coenzyme A + Nicotinamide Adenine Dinucleotide Phosphate  (cytoplasm)
   Genes: Tecr

453. Very-Long-Chain (3R)-3-Hydroxyacyl Coenzyme A Dehydratase (HMR_2269_EXP_2)
   3-Hydroxytricosanoyl Coenzyme A + 3.35934e-06 prot_Q9CQJ1 => (2E)-Tricosenoyl Coenzyme A + Water  (cytoplasm)
   Genes: Higd2a

454. Very-Long-Chain (3R)-3-Hydroxyacyl Coenzyme A Dehydratase (HMR_2269_EXP_3)
   3-Hydroxytricosanoyl Coenzyme A + 5.52187e-06 prot_A2AQ81 => (2E)-Tricosenoyl Coenzyme A + Water  (cytoplasm)
   Genes: Hacd1

455. Very-Long-Chain (3R)-3-Hydroxyacyl Coenzyme A Dehydratase (HMR_2269_EXP_4)
   3-Hydroxytricosanoyl Coenzyme A + 8.04817e-06 prot_A2AKM2 => (2E)-Tricosenoyl Coenzyme A + Water  (cytoplasm)
   Genes: Hacd4

456. Very-Long-Chain (3R)-3-Hydroxyacyl Coenzyme A Dehydratase (HMR_2269_EXP_5)
   3-Hydroxytricosanoyl Coenzyme A + 8.39303e-06 prot_Q9D3B1 => (2E)-Tricosenoyl Coenzyme A + Water  (cytoplasm)
   Genes: Hacd2

457. Very-Long-Chain 3-Oxoacyl Coenzyme A Synthase (HMR_2267_EXP_2)
   Heneicosanoyl Coenzyme A + Proton + Malonyl Coenzyme A + 0.330225 prot_Q4V9V3 => 3-Oxotricosanoyl Coenzyme A + Carbon Dioxide + Coenzyme A  (cytoplasm)
   Genes: Elovl1

458. Very-Long-Chain 3-Oxoacyl Coenzyme A Synthase (HMR_2267_EXP_3)
   Heneicosanoyl Coenzyme A + Proton + Malonyl Coenzyme A + 5.88914 prot_V9GXI2 => 3-Oxotricosanoyl Coenzyme A + Carbon Dioxide + Coenzyme A  (cytoplasm)
   Genes: Elovl4

459. Very-Long-Chain 3-Oxoacyl Coenzyme A Synthase (HMR_2267_EXP_4)
   Heneicosanoyl Coenzyme A + Proton + Malonyl Coenzyme A + 1.28388 prot_A0A498WFQ4 => 3-Oxotricosanoyl Coenzyme A + Carbon Dioxide + Coenzyme A  (cytoplasm)
   Genes: Elovl3

460. Very-Long-Chain 3-Oxoacyl Coenzyme A Synthase (HMR_2267_EXP_5)
   Heneicosanoyl Coenzyme A + Proton + Malonyl Coenzyme A + 49.8912 prot_Q9D2Y9 => 3-Oxotricosanoyl Coenzyme A + Carbon Dioxide + Coenzyme A  (cytoplasm)
   Genes: Elovl7

461. Very-Long-Chain 3-Oxoacyl Coenzyme A Synthase (HMR_2267_EXP_6)
   Heneicosanoyl Coenzyme A + Proton + Malonyl Coenzyme A + 126.465 prot_A0A0G2JGX5 => 3-Oxotricosanoyl Coenzyme A + Carbon Dioxide + Coenzyme A  (cytoplasm)
   Genes: Elovl6

462. Very-Long-Chain 3-Oxoacyl Coenzyme A Synthase (HMR_2267_EXP_7)
   Heneicosanoyl Coenzyme A + Proton + Malonyl Coenzyme A + 1.59537 prot_A0A0R4J1P7 => 3-Oxotricosanoyl Coenzyme A + Carbon Dioxide + Coenzyme A  (cytoplasm)
   Genes: Elovl2

463. Very-Long-Chain Enoyl Coenzyme A Reductase (HMR_2266_EXP_2)
   (2E)-Heneicosenoyl Coenzyme A + Proton + Nicotinamide Adenine Dinucleotide Phosphate - Reduced + 17.0749 prot_F6V7S2 => Heneicosanoyl Coenzyme A + Nicotinamide Adenine Dinucleotide Phosphate  (cytoplasm)
   Genes: Tecrl

464. Very-Long-Chain (3R)-3-Hydroxyacyl Coenzyme A Dehydratase (HMR_2265_EXP_2)
   3-Hydroxyheneicosanoyl Coenzyme A + 3.35934e-06 prot_Q9CQJ1 => (2E)-Heneicosenoyl Coenzyme A + Water  (cytoplasm)
   Genes: Higd2a

465. Very-Long-Chain (3R)-3-Hydroxyacyl Coenzyme A Dehydratase (HMR_2265_EXP_3)
   3-Hydroxyheneicosanoyl Coenzyme A + 5.52187e-06 prot_A2AQ81 => (2E)-Heneicosenoyl Coenzyme A + Water  (cytoplasm)
   Genes: Hacd1

466. Very-Long-Chain (3R)-3-Hydroxyacyl Coenzyme A Dehydratase (HMR_2265_EXP_4)
   3-Hydroxyheneicosanoyl Coenzyme A + 8.04817e-06 prot_A2AKM2 => (2E)-Heneicosenoyl Coenzyme A + Water  (cytoplasm)
   Genes: Hacd4

467. Very-Long-Chain (3R)-3-Hydroxyacyl Coenzyme A Dehydratase (HMR_2265_EXP_5)
   3-Hydroxyheneicosanoyl Coenzyme A + 8.39303e-06 prot_Q9D3B1 => (2E)-Heneicosenoyl Coenzyme A + Water  (cytoplasm)
   Genes: Hacd2

468. Very-Long-Chain 3-Oxoacyl Coenzyme A Synthase (HMR_2263_EXP_2)
   Nonadecanoyl Coenzyme A + Proton + Malonyl Coenzyme A + 0.330225 prot_Q4V9V3 => 3-Oxoheneicosanoyl Coenzyme A + Carbon Dioxide + Coenzyme A  (cytoplasm)
   Genes: Elovl1

469. Very-Long-Chain 3-Oxoacyl Coenzyme A Synthase (HMR_2263_EXP_3)
   Nonadecanoyl Coenzyme A + Proton + Malonyl Coenzyme A + 3.94356 prot_V9GXI2 => 3-Oxoheneicosanoyl Coenzyme A + Carbon Dioxide + Coenzyme A  (cytoplasm)
   Genes: Elovl4

470. Very-Long-Chain 3-Oxoacyl Coenzyme A Synthase (HMR_2263_EXP_4)
   Nonadecanoyl Coenzyme A + Proton + Malonyl Coenzyme A + 1.28388 prot_A0A498WFQ4 => 3-Oxoheneicosanoyl Coenzyme A + Carbon Dioxide + Coenzyme A  (cytoplasm)
   Genes: Elovl3

471. Very-Long-Chain 3-Oxoacyl Coenzyme A Synthase (HMR_2263_EXP_5)
   Nonadecanoyl Coenzyme A + Proton + Malonyl Coenzyme A + 24.5894 prot_Q9D2Y9 => 3-Oxoheneicosanoyl Coenzyme A + Carbon Dioxide + Coenzyme A  (cytoplasm)
   Genes: Elovl7

472. Very-Long-Chain 3-Oxoacyl Coenzyme A Synthase (HMR_2263_EXP_6)
   Nonadecanoyl Coenzyme A + Proton + Malonyl Coenzyme A + 59.9392 prot_A0A0G2JGX5 => 3-Oxoheneicosanoyl Coenzyme A + Carbon Dioxide + Coenzyme A  (cytoplasm)
   Genes: Elovl6

473. Very-Long-Chain 3-Oxoacyl Coenzyme A Synthase (HMR_2263_EXP_7)
   Nonadecanoyl Coenzyme A + Proton + Malonyl Coenzyme A + 0.646214 prot_A0A0R4J1P7 => 3-Oxoheneicosanoyl Coenzyme A + Carbon Dioxide + Coenzyme A  (cytoplasm)
   Genes: Elovl2

474. Long-Chain-Fatty-Acid Coenzyme A Ligase (HMR_0279_EXP_2)
   Nonadecanoic Acid + Adenosine Triphosphate + Coenzyme A + 386.645 prot_D3YZ56 => Nonadecanoyl Coenzyme A + Adenosine Monophosphate + Diphosphate  (cytoplasm)
   Genes: Acsbg1

475. Long-Chain-Fatty-Acid Coenzyme A Ligase (HMR_0279_EXP_3)
   Nonadecanoic Acid + Adenosine Triphosphate + Coenzyme A + 14.3669 prot_D3Z4I4 => Nonadecanoyl Coenzyme A + Adenosine Monophosphate + Diphosphate  (cytoplasm)
   Genes: Acsl3

476. Long-Chain-Fatty-Acid Coenzyme A Ligase (HMR_0279_EXP_4)
   Nonadecanoic Acid + Adenosine Triphosphate + Coenzyme A + 11.751 prot_Q2XU92 => Nonadecanoyl Coenzyme A + Adenosine Monophosphate + Diphosphate  (cytoplasm)
   Genes: Acsbg2

477. Long-Chain-Fatty-Acid Coenzyme A Ligase (HMR_0279_EXP_5)
   Nonadecanoic Acid + Adenosine Triphosphate + Coenzyme A + 5.5421 prot_O35488 => Nonadecanoyl Coenzyme A + Adenosine Monophosphate + Diphosphate  (cytoplasm)
   Genes: Slc27a2

478. Long-Chain-Fatty-Acid Coenzyme A Ligase (HMR_0279_EXP_6)
   Nonadecanoic Acid + Adenosine Triphosphate + Coenzyme A + 0.00151309 prot_A0A1B0GRS8 => Nonadecanoyl Coenzyme A + Adenosine Monophosphate + Diphosphate  (cytoplasm)
   Genes: Acsl1

479. Long-Chain-Fatty-Acid Coenzyme A Ligase (HMR_0279_EXP_7)
   Nonadecanoic Acid + Adenosine Triphosphate + Coenzyme A + 9.34967 prot_B1ARG5 => Nonadecanoyl Coenzyme A + Adenosine Monophosphate + Diphosphate  (cytoplasm)
   Genes: Acsl6

480. Long-Chain-Fatty-Acid Coenzyme A Ligase (HMR_0279_EXP_8)
   Nonadecanoic Acid + Adenosine Triphosphate + Coenzyme A + 2457.99 prot_A0A286YCF3 => Nonadecanoyl Coenzyme A + Adenosine Monophosphate + Diphosphate  (cytoplasm)
   Genes: Acsl5

481. Long-Chain-Fatty-Acid Coenzyme A Ligase (HMR_0289_EXP_1)
   13Z-Eicosenoic Acid + Adenosine Triphosphate + Coenzyme A + 1.50764 prot_Q9QUJ7 => 13Z-Eicosenoyl Coenzyme A + Adenosine Monophosphate + Diphosphate  (cytoplasm)
   Genes: Acsl4

482. Long-Chain-Fatty-Acid Coenzyme A Ligase (HMR_0289_EXP_2)
   13Z-Eicosenoic Acid + Adenosine Triphosphate + Coenzyme A + 386.645 prot_D3YZ56 => 13Z-Eicosenoyl Coenzyme A + Adenosine Monophosphate + Diphosphate  (cytoplasm)
   Genes: Acsbg1

483. Long-Chain-Fatty-Acid Coenzyme A Ligase (HMR_0289_EXP_3)
   13Z-Eicosenoic Acid + Adenosine Triphosphate + Coenzyme A + 14.3669 prot_D3Z4I4 => 13Z-Eicosenoyl Coenzyme A + Adenosine Monophosphate + Diphosphate  (cytoplasm)
   Genes: Acsl3

484. Long-Chain-Fatty-Acid Coenzyme A Ligase (HMR_0289_EXP_4)
   13Z-Eicosenoic Acid + Adenosine Triphosphate + Coenzyme A + 9.02083 prot_Q2XU92 => 13Z-Eicosenoyl Coenzyme A + Adenosine Monophosphate + Diphosphate  (cytoplasm)
   Genes: Acsbg2

485. Long-Chain-Fatty-Acid Coenzyme A Ligase (HMR_0289_EXP_5)
   13Z-Eicosenoic Acid + Adenosine Triphosphate + Coenzyme A + 5.5421 prot_O35488 => 13Z-Eicosenoyl Coenzyme A + Adenosine Monophosphate + Diphosphate  (cytoplasm)
   Genes: Slc27a2

486. Long-Chain-Fatty-Acid Coenzyme A Ligase (HMR_0289_EXP_6)
   13Z-Eicosenoic Acid + Adenosine Triphosphate + Coenzyme A + 0.00151309 prot_A0A1B0GRS8 => 13Z-Eicosenoyl Coenzyme A + Adenosine Monophosphate + Diphosphate  (cytoplasm)
   Genes: Acsl1

487. Long-Chain-Fatty-Acid Coenzyme A Ligase (HMR_0289_EXP_7)
   13Z-Eicosenoic Acid + Adenosine Triphosphate + Coenzyme A + 9.34967 prot_B1ARG5 => 13Z-Eicosenoyl Coenzyme A + Adenosine Monophosphate + Diphosphate  (cytoplasm)
   Genes: Acsl6

488. Long-Chain-Fatty-Acid Coenzyme A Ligase (HMR_0289_EXP_8)
   13Z-Eicosenoic Acid + Adenosine Triphosphate + Coenzyme A + 2457.99 prot_A0A286YCF3 => 13Z-Eicosenoyl Coenzyme A + Adenosine Monophosphate + Diphosphate  (cytoplasm)
   Genes: Acsl5

489. Long-Chain-Fatty-Acid Coenzyme A Ligase (HMR_0297_EXP_1)
   9Z-Eicosenoic Acid + Adenosine Triphosphate + Coenzyme A + 1.50764 prot_Q9QUJ7 => 9Z-Eicosenoyl Coenzyme A + Adenosine Monophosphate + Diphosphate  (cytoplasm)
   Genes: Acsl4

490. Long-Chain-Fatty-Acid Coenzyme A Ligase (HMR_0297_EXP_2)
   9Z-Eicosenoic Acid + Adenosine Triphosphate + Coenzyme A + 386.645 prot_D3YZ56 => 9Z-Eicosenoyl Coenzyme A + Adenosine Monophosphate + Diphosphate  (cytoplasm)
   Genes: Acsbg1

491. Long-Chain-Fatty-Acid Coenzyme A Ligase (HMR_0297_EXP_3)
   9Z-Eicosenoic Acid + Adenosine Triphosphate + Coenzyme A + 14.3669 prot_D3Z4I4 => 9Z-Eicosenoyl Coenzyme A + Adenosine Monophosphate + Diphosphate  (cytoplasm)
   Genes: Acsl3

492. Long-Chain-Fatty-Acid Coenzyme A Ligase (HMR_0297_EXP_4)
   9Z-Eicosenoic Acid + Adenosine Triphosphate + Coenzyme A + 9.02083 prot_Q2XU92 => 9Z-Eicosenoyl Coenzyme A + Adenosine Monophosphate + Diphosphate  (cytoplasm)
   Genes: Acsbg2

493. Long-Chain-Fatty-Acid Coenzyme A Ligase (HMR_0297_EXP_5)
   9Z-Eicosenoic Acid + Adenosine Triphosphate + Coenzyme A + 5.5421 prot_O35488 => 9Z-Eicosenoyl Coenzyme A + Adenosine Monophosphate + Diphosphate  (cytoplasm)
   Genes: Slc27a2

494. Long-Chain-Fatty-Acid Coenzyme A Ligase (HMR_0297_EXP_6)
   9Z-Eicosenoic Acid + Adenosine Triphosphate + Coenzyme A + 0.00151309 prot_A0A1B0GRS8 => 9Z-Eicosenoyl Coenzyme A + Adenosine Monophosphate + Diphosphate  (cytoplasm)
   Genes: Acsl1

495. Long-Chain-Fatty-Acid Coenzyme A Ligase (HMR_0297_EXP_7)
   9Z-Eicosenoic Acid + Adenosine Triphosphate + Coenzyme A + 9.34967 prot_B1ARG5 => 9Z-Eicosenoyl Coenzyme A + Adenosine Monophosphate + Diphosphate  (cytoplasm)
   Genes: Acsl6

496. Long-Chain-Fatty-Acid Coenzyme A Ligase (HMR_0297_EXP_8)
   9Z-Eicosenoic Acid + Adenosine Triphosphate + Coenzyme A + 2457.99 prot_A0A286YCF3 => 9Z-Eicosenoyl Coenzyme A + Adenosine Monophosphate + Diphosphate  (cytoplasm)
   Genes: Acsl5

497. Long-Chain-Fatty-Acid Coenzyme A Ligase (HMR_0301_EXP_1)
   8Z,11Z-Eicosadienoic Acid + Adenosine Triphosphate + Coenzyme A + 1.50764 prot_Q9QUJ7 => 8Z,11Z-Eicosadienoyl Coenzyme A + Adenosine Monophosphate + Diphosphate  (cytoplasm)
   Genes: Acsl4

498. Long-Chain-Fatty-Acid Coenzyme A Ligase (HMR_0301_EXP_2)
   8Z,11Z-Eicosadienoic Acid + Adenosine Triphosphate + Coenzyme A + 386.645 prot_D3YZ56 => 8Z,11Z-Eicosadienoyl Coenzyme A + Adenosine Monophosphate + Diphosphate  (cytoplasm)
   Genes: Acsbg1

499. Long-Chain-Fatty-Acid Coenzyme A Ligase (HMR_0301_EXP_3)
   8Z,11Z-Eicosadienoic Acid + Adenosine Triphosphate + Coenzyme A + 8.35428 prot_D3Z4I4 => 8Z,11Z-Eicosadienoyl Coenzyme A + Adenosine Monophosphate + Diphosphate  (cytoplasm)
   Genes: Acsl3

500. Long-Chain-Fatty-Acid Coenzyme A Ligase (HMR_0301_EXP_4)
   8Z,11Z-Eicosadienoic Acid + Adenosine Triphosphate + Coenzyme A + 12.6527 prot_Q2XU92 => 8Z,11Z-Eicosadienoyl Coenzyme A + Adenosine Monophosphate + Diphosphate  (cytoplasm)
   Genes: Acsbg2

501. Long-Chain-Fatty-Acid Coenzyme A Ligase (HMR_0301_EXP_5)
   8Z,11Z-Eicosadienoic Acid + Adenosine Triphosphate + Coenzyme A + 4.91815 prot_O35488 => 8Z,11Z-Eicosadienoyl Coenzyme A + Adenosine Monophosphate + Diphosphate  (cytoplasm)
   Genes: Slc27a2

502. Long-Chain-Fatty-Acid Coenzyme A Ligase (HMR_0301_EXP_6)
   8Z,11Z-Eicosadienoic Acid + Adenosine Triphosphate + Coenzyme A + 0.00151309 prot_A0A1B0GRS8 => 8Z,11Z-Eicosadienoyl Coenzyme A + Adenosine Monophosphate + Diphosphate  (cytoplasm)
   Genes: Acsl1

503. Long-Chain-Fatty-Acid Coenzyme A Ligase (HMR_0301_EXP_7)
   8Z,11Z-Eicosadienoic Acid + Adenosine Triphosphate + Coenzyme A + 7.79673 prot_B1ARG5 => 8Z,11Z-Eicosadienoyl Coenzyme A + Adenosine Monophosphate + Diphosphate  (cytoplasm)
   Genes: Acsl6

504. Long-Chain-Fatty-Acid Coenzyme A Ligase (HMR_0301_EXP_8)
   8Z,11Z-Eicosadienoic Acid + Adenosine Triphosphate + Coenzyme A + 2457.99 prot_A0A286YCF3 => 8Z,11Z-Eicosadienoyl Coenzyme A + Adenosine Monophosphate + Diphosphate  (cytoplasm)
   Genes: Acsl5

505. Long-Chain-Fatty-Acid Coenzyme A Ligase (HMR_0305_EXP_1)
   5Z,8Z,11Z-Eicosatrienoic Acid + Adenosine Triphosphate + Coenzyme A + 1.50764 prot_Q9QUJ7 => 5Z,8Z,11Z-Eicosatrienoyl Coenzyme A + Adenosine Monophosphate + Proton + Diphosphate  (cytoplasm)
   Genes: Acsl4

506. Long-Chain-Fatty-Acid Coenzyme A Ligase (HMR_0305_EXP_2)
   5Z,8Z,11Z-Eicosatrienoic Acid + Adenosine Triphosphate + Coenzyme A + 275.419 prot_D3YZ56 => 5Z,8Z,11Z-Eicosatrienoyl Coenzyme A + Adenosine Monophosphate + Proton + Diphosphate  (cytoplasm)
   Genes: Acsbg1

507. Long-Chain-Fatty-Acid Coenzyme A Ligase (HMR_0305_EXP_3)
   5Z,8Z,11Z-Eicosatrienoic Acid + Adenosine Triphosphate + Coenzyme A + 4.01041 prot_D3Z4I4 => 5Z,8Z,11Z-Eicosatrienoyl Coenzyme A + Adenosine Monophosphate + Proton + Diphosphate  (cytoplasm)
   Genes: Acsl3

508. Long-Chain-Fatty-Acid Coenzyme A Ligase (HMR_0305_EXP_4)
   5Z,8Z,11Z-Eicosatrienoic Acid + Adenosine Triphosphate + Coenzyme A + 9.66759 prot_Q2XU92 => 5Z,8Z,11Z-Eicosatrienoyl Coenzyme A + Adenosine Monophosphate + Proton + Diphosphate  (cytoplasm)
   Genes: Acsbg2

509. Long-Chain-Fatty-Acid Coenzyme A Ligase (HMR_0305_EXP_5)
   5Z,8Z,11Z-Eicosatrienoic Acid + Adenosine Triphosphate + Coenzyme A + 3.8663 prot_O35488 => 5Z,8Z,11Z-Eicosatrienoyl Coenzyme A + Adenosine Monophosphate + Proton + Diphosphate  (cytoplasm)
   Genes: Slc27a2

510. Long-Chain-Fatty-Acid Coenzyme A Ligase (HMR_0305_EXP_6)
   5Z,8Z,11Z-Eicosatrienoic Acid + Adenosine Triphosphate + Coenzyme A + 0.00151309 prot_A0A1B0GRS8 => 5Z,8Z,11Z-Eicosatrienoyl Coenzyme A + Adenosine Monophosphate + Proton + Diphosphate  (cytoplasm)
   Genes: Acsl1

511. Long-Chain-Fatty-Acid Coenzyme A Ligase (HMR_0305_EXP_7)
   5Z,8Z,11Z-Eicosatrienoic Acid + Adenosine Triphosphate + Coenzyme A + 2.15017 prot_B1ARG5 => 5Z,8Z,11Z-Eicosatrienoyl Coenzyme A + Adenosine Monophosphate + Proton + Diphosphate  (cytoplasm)
   Genes: Acsl6

512. Long-Chain-Fatty-Acid Coenzyme A Ligase (HMR_0305_EXP_8)
   5Z,8Z,11Z-Eicosatrienoic Acid + Adenosine Triphosphate + Coenzyme A + 2184.88 prot_A0A286YCF3 => 5Z,8Z,11Z-Eicosatrienoyl Coenzyme A + Adenosine Monophosphate + Proton + Diphosphate  (cytoplasm)
   Genes: Acsl5

513. Long-Chain-Fatty-Acid Coenzyme A Ligase (HMR_0309_EXP_1)
   Heneicosanoic Acid + Adenosine Triphosphate + Coenzyme A + 1.50764 prot_Q9QUJ7 => Heneicosanoyl Coenzyme A + Adenosine Monophosphate + Diphosphate  (cytoplasm)
   Genes: Acsl4

514. Long-Chain-Fatty-Acid Coenzyme A Ligase (HMR_0309_EXP_2)
   Heneicosanoic Acid + Adenosine Triphosphate + Coenzyme A + 386.645 prot_D3YZ56 => Heneicosanoyl Coenzyme A + Adenosine Monophosphate + Diphosphate  (cytoplasm)
   Genes: Acsbg1

515. Long-Chain-Fatty-Acid Coenzyme A Ligase (HMR_0309_EXP_3)
   Heneicosanoic Acid + Adenosine Triphosphate + Coenzyme A + 14.3669 prot_D3Z4I4 => Heneicosanoyl Coenzyme A + Adenosine Monophosphate + Diphosphate  (cytoplasm)
   Genes: Acsl3

516. Long-Chain-Fatty-Acid Coenzyme A Ligase (HMR_0309_EXP_4)
   Heneicosanoic Acid + Adenosine Triphosphate + Coenzyme A + 11.4012 prot_Q2XU92 => Heneicosanoyl Coenzyme A + Adenosine Monophosphate + Diphosphate  (cytoplasm)
   Genes: Acsbg2

517. Long-Chain-Fatty-Acid Coenzyme A Ligase (HMR_0309_EXP_5)
   Heneicosanoic Acid + Adenosine Triphosphate + Coenzyme A + 5.5421 prot_O35488 => Heneicosanoyl Coenzyme A + Adenosine Monophosphate + Diphosphate  (cytoplasm)
   Genes: Slc27a2

518. Long-Chain-Fatty-Acid Coenzyme A Ligase (HMR_0309_EXP_6)
   Heneicosanoic Acid + Adenosine Triphosphate + Coenzyme A + 0.00151309 prot_A0A1B0GRS8 => Heneicosanoyl Coenzyme A + Adenosine Monophosphate + Diphosphate  (cytoplasm)
   Genes: Acsl1

519. Long-Chain-Fatty-Acid Coenzyme A Ligase (HMR_0309_EXP_7)
   Heneicosanoic Acid + Adenosine Triphosphate + Coenzyme A + 9.34967 prot_B1ARG5 => Heneicosanoyl Coenzyme A + Adenosine Monophosphate + Diphosphate  (cytoplasm)
   Genes: Acsl6

520. Long-Chain-Fatty-Acid Coenzyme A Ligase (HMR_0309_EXP_8)
   Heneicosanoic Acid + Adenosine Triphosphate + Coenzyme A + 2457.99 prot_A0A286YCF3 => Heneicosanoyl Coenzyme A + Adenosine Monophosphate + Diphosphate  (cytoplasm)
   Genes: Acsl5

521. Long-Chain-Fatty-Acid Coenzyme A Ligase (HMR_0323_EXP_1)
   11Z-Docosenoic Acid + Adenosine Triphosphate + Coenzyme A + 1.50764 prot_Q9QUJ7 => 11Z-Docosenoyl Coenzyme A + Adenosine Monophosphate + Diphosphate  (cytoplasm)
   Genes: Acsl4

522. Long-Chain-Fatty-Acid Coenzyme A Ligase (HMR_0323_EXP_2)
   11Z-Docosenoic Acid + Adenosine Triphosphate + Coenzyme A + 386.645 prot_D3YZ56 => 11Z-Docosenoyl Coenzyme A + Adenosine Monophosphate + Diphosphate  (cytoplasm)
   Genes: Acsbg1

523. Long-Chain-Fatty-Acid Coenzyme A Ligase (HMR_0323_EXP_3)
   11Z-Docosenoic Acid + Adenosine Triphosphate + Coenzyme A + 14.3669 prot_D3Z4I4 => 11Z-Docosenoyl Coenzyme A + Adenosine Monophosphate + Diphosphate  (cytoplasm)
   Genes: Acsl3

524. Long-Chain-Fatty-Acid Coenzyme A Ligase (HMR_0323_EXP_4)
   11Z-Docosenoic Acid + Adenosine Triphosphate + Coenzyme A + 9.04216 prot_Q2XU92 => 11Z-Docosenoyl Coenzyme A + Adenosine Monophosphate + Diphosphate  (cytoplasm)
   Genes: Acsbg2

525. Long-Chain-Fatty-Acid Coenzyme A Ligase (HMR_0323_EXP_5)
   11Z-Docosenoic Acid + Adenosine Triphosphate + Coenzyme A + 5.5421 prot_O35488 => 11Z-Docosenoyl Coenzyme A + Adenosine Monophosphate + Diphosphate  (cytoplasm)
   Genes: Slc27a2

526. Long-Chain-Fatty-Acid Coenzyme A Ligase (HMR_0323_EXP_6)
   11Z-Docosenoic Acid + Adenosine Triphosphate + Coenzyme A + 0.00151309 prot_A0A1B0GRS8 => 11Z-Docosenoyl Coenzyme A + Adenosine Monophosphate + Diphosphate  (cytoplasm)
   Genes: Acsl1

527. Long-Chain-Fatty-Acid Coenzyme A Ligase (HMR_0323_EXP_7)
   11Z-Docosenoic Acid + Adenosine Triphosphate + Coenzyme A + 9.34967 prot_B1ARG5 => 11Z-Docosenoyl Coenzyme A + Adenosine Monophosphate + Diphosphate  (cytoplasm)
   Genes: Acsl6

528. Long-Chain-Fatty-Acid Coenzyme A Ligase (HMR_0323_EXP_8)
   11Z-Docosenoic Acid + Adenosine Triphosphate + Coenzyme A + 2457.99 prot_A0A286YCF3 => 11Z-Docosenoyl Coenzyme A + Adenosine Monophosphate + Diphosphate  (cytoplasm)
   Genes: Acsl5

529. Long-Chain-Fatty-Acid Coenzyme A Ligase (HMR_0327_EXP_1)
   Tricosanoic Acid + Adenosine Triphosphate + Coenzyme A + 1.50764 prot_Q9QUJ7 => Tricosanoyl Coenzyme A + Adenosine Monophosphate + Diphosphate  (cytoplasm)
   Genes: Acsl4

530. Long-Chain-Fatty-Acid Coenzyme A Ligase (HMR_0327_EXP_2)
   Tricosanoic Acid + Adenosine Triphosphate + Coenzyme A + 386.645 prot_D3YZ56 => Tricosanoyl Coenzyme A + Adenosine Monophosphate + Diphosphate  (cytoplasm)
   Genes: Acsbg1

531. Long-Chain-Fatty-Acid Coenzyme A Ligase (HMR_0327_EXP_3)
   Tricosanoic Acid + Adenosine Triphosphate + Coenzyme A + 14.3669 prot_D3Z4I4 => Tricosanoyl Coenzyme A + Adenosine Monophosphate + Diphosphate  (cytoplasm)
   Genes: Acsl3

532. Long-Chain-Fatty-Acid Coenzyme A Ligase (HMR_0327_EXP_4)
   Tricosanoic Acid + Adenosine Triphosphate + Coenzyme A + 11.1175 prot_Q2XU92 => Tricosanoyl Coenzyme A + Adenosine Monophosphate + Diphosphate  (cytoplasm)
   Genes: Acsbg2

533. Long-Chain-Fatty-Acid Coenzyme A Ligase (HMR_0327_EXP_5)
   Tricosanoic Acid + Adenosine Triphosphate + Coenzyme A + 5.5421 prot_O35488 => Tricosanoyl Coenzyme A + Adenosine Monophosphate + Diphosphate  (cytoplasm)
   Genes: Slc27a2

534. Long-Chain-Fatty-Acid Coenzyme A Ligase (HMR_0327_EXP_6)
   Tricosanoic Acid + Adenosine Triphosphate + Coenzyme A + 0.00151309 prot_A0A1B0GRS8 => Tricosanoyl Coenzyme A + Adenosine Monophosphate + Diphosphate  (cytoplasm)
   Genes: Acsl1

535. Long-Chain-Fatty-Acid Coenzyme A Ligase (HMR_0327_EXP_7)
   Tricosanoic Acid + Adenosine Triphosphate + Coenzyme A + 9.34967 prot_B1ARG5 => Tricosanoyl Coenzyme A + Adenosine Monophosphate + Diphosphate  (cytoplasm)
   Genes: Acsl6

536. Long-Chain-Fatty-Acid Coenzyme A Ligase (HMR_0327_EXP_8)
   Tricosanoic Acid + Adenosine Triphosphate + Coenzyme A + 2457.99 prot_A0A286YCF3 => Tricosanoyl Coenzyme A + Adenosine Monophosphate + Diphosphate  (cytoplasm)
   Genes: Acsl5

537. Long-Chain-Fatty-Acid Coenzyme A Ligase (HMR_0345_EXP_1)
   17Z-Hexacosenoic Acid + Adenosine Triphosphate + Coenzyme A + 1.50764 prot_Q9QUJ7 => 17Z-Hexacosenoyl Coenzyme A + Adenosine Monophosphate + Diphosphate  (cytoplasm)
   Genes: Acsl4

538. Long-Chain-Fatty-Acid Coenzyme A Ligase (HMR_0345_EXP_2)
   17Z-Hexacosenoic Acid + Adenosine Triphosphate + Coenzyme A + 386.645 prot_D3YZ56 => 17Z-Hexacosenoyl Coenzyme A + Adenosine Monophosphate + Diphosphate  (cytoplasm)
   Genes: Acsbg1

539. Long-Chain-Fatty-Acid Coenzyme A Ligase (HMR_0345_EXP_3)
   17Z-Hexacosenoic Acid + Adenosine Triphosphate + Coenzyme A + 14.3669 prot_D3Z4I4 => 17Z-Hexacosenoyl Coenzyme A + Adenosine Monophosphate + Diphosphate  (cytoplasm)
   Genes: Acsl3

540. Long-Chain-Fatty-Acid Coenzyme A Ligase (HMR_0345_EXP_4)
   17Z-Hexacosenoic Acid + Adenosine Triphosphate + Coenzyme A + 9.07476 prot_Q2XU92 => 17Z-Hexacosenoyl Coenzyme A + Adenosine Monophosphate + Diphosphate  (cytoplasm)
   Genes: Acsbg2

541. Long-Chain-Fatty-Acid Coenzyme A Ligase (HMR_0345_EXP_5)
   17Z-Hexacosenoic Acid + Adenosine Triphosphate + Coenzyme A + 5.5421 prot_O35488 => 17Z-Hexacosenoyl Coenzyme A + Adenosine Monophosphate + Diphosphate  (cytoplasm)
   Genes: Slc27a2

542. Long-Chain-Fatty-Acid Coenzyme A Ligase (HMR_0345_EXP_6)
   17Z-Hexacosenoic Acid + Adenosine Triphosphate + Coenzyme A + 0.00151309 prot_A0A1B0GRS8 => 17Z-Hexacosenoyl Coenzyme A + Adenosine Monophosphate + Diphosphate  (cytoplasm)
   Genes: Acsl1

543. Long-Chain-Fatty-Acid Coenzyme A Ligase (HMR_0345_EXP_7)
   17Z-Hexacosenoic Acid + Adenosine Triphosphate + Coenzyme A + 9.34967 prot_B1ARG5 => 17Z-Hexacosenoyl Coenzyme A + Adenosine Monophosphate + Diphosphate  (cytoplasm)
   Genes: Acsl6

544. Long-Chain-Fatty-Acid Coenzyme A Ligase (HMR_0345_EXP_8)
   17Z-Hexacosenoic Acid + Adenosine Triphosphate + Coenzyme A + 2457.99 prot_A0A286YCF3 => 17Z-Hexacosenoyl Coenzyme A + Adenosine Monophosphate + Diphosphate  (cytoplasm)
   Genes: Acsl5

545. Long-Chain-Fatty-Acid Coenzyme A Ligase (HMR_0381_EXP_1)
   11Z,14Z,17Z-Eicosatrienoic Acid + Adenosine Triphosphate + Coenzyme A + 1.50764 prot_Q9QUJ7 => 11Z,14Z,17Z-Eicosatrienoyl Coenzyme A + Adenosine Monophosphate + Diphosphate  (cytoplasm)
   Genes: Acsl4

546. Very-Long-Chain 3-Oxoacyl Coenzyme A Synthase (HMR_2540_EXP_1)
   11Z,14Z,17Z-Eicosatrienoyl Coenzyme A + Proton + Malonyl Coenzyme A + 0.533462 prot_D3Z136 => 3-Oxo-Docosa-13,16,19-All-Cis-Trienoyl Coenzyme A + Carbon Dioxide + Coenzyme A  (cytoplasm)
   Genes: Elovl5

547. Very-Long-Chain 3-Oxoacyl Coenzyme A Reductase (HMR_2541)
   3-Oxo-Docosa-13,16,19-All-Cis-Trienoyl Coenzyme A + Proton + Nicotinamide Adenine Dinucleotide Phosphate - Reduced + 0.767342 prot_O70503 => 3(S)-Hydroxy-Docosa-13,16,19-All-Cis-Trienoyl Coenzyme A + Nicotinamide Adenine Dinucleotide Phosphate  (cytoplasm)
   Genes: Hsd17b12

548. Very-Long-Chain (3R)-3-Hydroxyacyl Coenzyme A Dehydratase (HMR_2542_EXP_1)
   3(S)-Hydroxy-Docosa-13,16,19-All-Cis-Trienoyl Coenzyme A + 1.27456e-05 prot_Q8K2C9 => Trans,Cis,Cis,Cis-2,13,16,19-Docosatetraenoyl Coenzyme A + Water  (cytoplasm)
   Genes: Hacd3

549. Very-Long-Chain Enoyl Coenzyme A Reductase (HMR_2543_EXP_1)
   Trans,Cis,Cis,Cis-2,13,16,19-Docosatetraenoyl Coenzyme A + Proton + Nicotinamide Adenine Dinucleotide Phosphate - Reduced + 196.451 prot_Q14C44 => 13Z,16Z,19Z-Docosatrienoyl Coenzyme A + Nicotinamide Adenine Dinucleotide Phosphate  (cytoplasm)
   Genes: Tecr

550. Very-Long-Chain Enoyl Coenzyme A Reductase (HMR_2543_EXP_2)
   Trans,Cis,Cis,Cis-2,13,16,19-Docosatetraenoyl Coenzyme A + Proton + Nicotinamide Adenine Dinucleotide Phosphate - Reduced + 17.0749 prot_F6V7S2 => 13Z,16Z,19Z-Docosatrienoyl Coenzyme A + Nicotinamide Adenine Dinucleotide Phosphate  (cytoplasm)
   Genes: Tecrl

551. Very-Long-Chain (3R)-3-Hydroxyacyl Coenzyme A Dehydratase (HMR_2542_EXP_2)
   3(S)-Hydroxy-Docosa-13,16,19-All-Cis-Trienoyl Coenzyme A + 3.35934e-06 prot_Q9CQJ1 => Trans,Cis,Cis,Cis-2,13,16,19-Docosatetraenoyl Coenzyme A + Water  (cytoplasm)
   Genes: Higd2a

552. Very-Long-Chain (3R)-3-Hydroxyacyl Coenzyme A Dehydratase (HMR_2542_EXP_3)
   3(S)-Hydroxy-Docosa-13,16,19-All-Cis-Trienoyl Coenzyme A + 5.52187e-06 prot_A2AQ81 => Trans,Cis,Cis,Cis-2,13,16,19-Docosatetraenoyl Coenzyme A + Water  (cytoplasm)
   Genes: Hacd1

553. Very-Long-Chain (3R)-3-Hydroxyacyl Coenzyme A Dehydratase (HMR_2542_EXP_4)
   3(S)-Hydroxy-Docosa-13,16,19-All-Cis-Trienoyl Coenzyme A + 8.04817e-06 prot_A2AKM2 => Trans,Cis,Cis,Cis-2,13,16,19-Docosatetraenoyl Coenzyme A + Water  (cytoplasm)
   Genes: Hacd4

554. Very-Long-Chain (3R)-3-Hydroxyacyl Coenzyme A Dehydratase (HMR_2542_EXP_5)
   3(S)-Hydroxy-Docosa-13,16,19-All-Cis-Trienoyl Coenzyme A + 8.39303e-06 prot_Q9D3B1 => Trans,Cis,Cis,Cis-2,13,16,19-Docosatetraenoyl Coenzyme A + Water  (cytoplasm)
   Genes: Hacd2

555. Very-Long-Chain 3-Oxoacyl Coenzyme A Synthase (HMR_2540_EXP_2)
   11Z,14Z,17Z-Eicosatrienoyl Coenzyme A + Proton + Malonyl Coenzyme A + 0.330225 prot_Q4V9V3 => 3-Oxo-Docosa-13,16,19-All-Cis-Trienoyl Coenzyme A + Carbon Dioxide + Coenzyme A  (cytoplasm)
   Genes: Elovl1

556. Very-Long-Chain 3-Oxoacyl Coenzyme A Synthase (HMR_2540_EXP_3)
   11Z,14Z,17Z-Eicosatrienoyl Coenzyme A + Proton + Malonyl Coenzyme A + 5.88914 prot_V9GXI2 => 3-Oxo-Docosa-13,16,19-All-Cis-Trienoyl Coenzyme A + Carbon Dioxide + Coenzyme A  (cytoplasm)
   Genes: Elovl4

557. Very-Long-Chain 3-Oxoacyl Coenzyme A Synthase (HMR_2540_EXP_4)
   11Z,14Z,17Z-Eicosatrienoyl Coenzyme A + Proton + Malonyl Coenzyme A + 1.28388 prot_A0A498WFQ4 => 3-Oxo-Docosa-13,16,19-All-Cis-Trienoyl Coenzyme A + Carbon Dioxide + Coenzyme A  (cytoplasm)
   Genes: Elovl3

558. Very-Long-Chain 3-Oxoacyl Coenzyme A Synthase (HMR_2540_EXP_5)
   11Z,14Z,17Z-Eicosatrienoyl Coenzyme A + Proton + Malonyl Coenzyme A + 49.8912 prot_Q9D2Y9 => 3-Oxo-Docosa-13,16,19-All-Cis-Trienoyl Coenzyme A + Carbon Dioxide + Coenzyme A  (cytoplasm)
   Genes: Elovl7

559. Very-Long-Chain 3-Oxoacyl Coenzyme A Synthase (HMR_2540_EXP_6)
   11Z,14Z,17Z-Eicosatrienoyl Coenzyme A + Proton + Malonyl Coenzyme A + 126.465 prot_A0A0G2JGX5 => 3-Oxo-Docosa-13,16,19-All-Cis-Trienoyl Coenzyme A + Carbon Dioxide + Coenzyme A  (cytoplasm)
   Genes: Elovl6

560. Very-Long-Chain 3-Oxoacyl Coenzyme A Synthase (HMR_2540_EXP_7)
   11Z,14Z,17Z-Eicosatrienoyl Coenzyme A + Proton + Malonyl Coenzyme A + 1.59537 prot_A0A0R4J1P7 => 3-Oxo-Docosa-13,16,19-All-Cis-Trienoyl Coenzyme A + Carbon Dioxide + Coenzyme A  (cytoplasm)
   Genes: Elovl2

561. Long-Chain-Fatty-Acid Coenzyme A Ligase (HMR_0381_EXP_2)
   11Z,14Z,17Z-Eicosatrienoic Acid + Adenosine Triphosphate + Coenzyme A + 386.645 prot_D3YZ56 => 11Z,14Z,17Z-Eicosatrienoyl Coenzyme A + Adenosine Monophosphate + Diphosphate  (cytoplasm)
   Genes: Acsbg1

562. Long-Chain-Fatty-Acid Coenzyme A Ligase (HMR_0381_EXP_3)
   11Z,14Z,17Z-Eicosatrienoic Acid + Adenosine Triphosphate + Coenzyme A + 5.75223 prot_D3Z4I4 => 11Z,14Z,17Z-Eicosatrienoyl Coenzyme A + Adenosine Monophosphate + Diphosphate  (cytoplasm)
   Genes: Acsl3

563. Long-Chain-Fatty-Acid Coenzyme A Ligase (HMR_0381_EXP_4)
   11Z,14Z,17Z-Eicosatrienoic Acid + Adenosine Triphosphate + Coenzyme A + 11.5556 prot_Q2XU92 => 11Z,14Z,17Z-Eicosatrienoyl Coenzyme A + Adenosine Monophosphate + Diphosphate  (cytoplasm)
   Genes: Acsbg2

564. Long-Chain-Fatty-Acid Coenzyme A Ligase (HMR_0381_EXP_5)
   11Z,14Z,17Z-Eicosatrienoic Acid + Adenosine Triphosphate + Coenzyme A + 4.78545 prot_O35488 => 11Z,14Z,17Z-Eicosatrienoyl Coenzyme A + Adenosine Monophosphate + Diphosphate  (cytoplasm)
   Genes: Slc27a2

565. Long-Chain-Fatty-Acid Coenzyme A Ligase (HMR_0381_EXP_6)
   11Z,14Z,17Z-Eicosatrienoic Acid + Adenosine Triphosphate + Coenzyme A + 0.00151309 prot_A0A1B0GRS8 => 11Z,14Z,17Z-Eicosatrienoyl Coenzyme A + Adenosine Monophosphate + Diphosphate  (cytoplasm)
   Genes: Acsl1

566. Long-Chain-Fatty-Acid Coenzyme A Ligase (HMR_0381_EXP_7)
   11Z,14Z,17Z-Eicosatrienoic Acid + Adenosine Triphosphate + Coenzyme A + 2.75668 prot_B1ARG5 => 11Z,14Z,17Z-Eicosatrienoyl Coenzyme A + Adenosine Monophosphate + Diphosphate  (cytoplasm)
   Genes: Acsl6

567. Long-Chain-Fatty-Acid Coenzyme A Ligase (HMR_0381_EXP_8)
   11Z,14Z,17Z-Eicosatrienoic Acid + Adenosine Triphosphate + Coenzyme A + 2457.99 prot_A0A286YCF3 => 11Z,14Z,17Z-Eicosatrienoyl Coenzyme A + Adenosine Monophosphate + Diphosphate  (cytoplasm)
   Genes: Acsl5

568. Long-Chain-Fatty-Acid Coenzyme A Ligase (HMR_0385_EXP_1)
   13Z,16Z,19Z-Docosatrienoic Acid + Adenosine Triphosphate + Coenzyme A + 1.50764 prot_Q9QUJ7 => 13Z,16Z,19Z-Docosatrienoyl Coenzyme A + Adenosine Monophosphate + Diphosphate  (cytoplasm)
   Genes: Acsl4

569. Long-Chain-Fatty-Acid Coenzyme A Ligase (HMR_0385_EXP_2)
   13Z,16Z,19Z-Docosatrienoic Acid + Adenosine Triphosphate + Coenzyme A + 386.645 prot_D3YZ56 => 13Z,16Z,19Z-Docosatrienoyl Coenzyme A + Adenosine Monophosphate + Diphosphate  (cytoplasm)
   Genes: Acsbg1

570. Long-Chain-Fatty-Acid Coenzyme A Ligase (HMR_0385_EXP_3)
   13Z,16Z,19Z-Docosatrienoic Acid + Adenosine Triphosphate + Coenzyme A + 6.40534 prot_D3Z4I4 => 13Z,16Z,19Z-Docosatrienoyl Coenzyme A + Adenosine Monophosphate + Diphosphate  (cytoplasm)
   Genes: Acsl3

571. Long-Chain-Fatty-Acid Coenzyme A Ligase (HMR_0385_EXP_4)
   13Z,16Z,19Z-Docosatrienoic Acid + Adenosine Triphosphate + Coenzyme A + 12.4603 prot_Q2XU92 => 13Z,16Z,19Z-Docosatrienoyl Coenzyme A + Adenosine Monophosphate + Diphosphate  (cytoplasm)
   Genes: Acsbg2

572. Long-Chain-Fatty-Acid Coenzyme A Ligase (HMR_0385_EXP_5)
   13Z,16Z,19Z-Docosatrienoic Acid + Adenosine Triphosphate + Coenzyme A + 4.92112 prot_O35488 => 13Z,16Z,19Z-Docosatrienoyl Coenzyme A + Adenosine Monophosphate + Diphosphate  (cytoplasm)
   Genes: Slc27a2

573. Long-Chain-Fatty-Acid Coenzyme A Ligase (HMR_0385_EXP_6)
   13Z,16Z,19Z-Docosatrienoic Acid + Adenosine Triphosphate + Coenzyme A + 0.00151309 prot_A0A1B0GRS8 => 13Z,16Z,19Z-Docosatrienoyl Coenzyme A + Adenosine Monophosphate + Diphosphate  (cytoplasm)
   Genes: Acsl1

574. Long-Chain-Fatty-Acid Coenzyme A Ligase (HMR_0385_EXP_7)
   13Z,16Z,19Z-Docosatrienoic Acid + Adenosine Triphosphate + Coenzyme A + 3.70824 prot_B1ARG5 => 13Z,16Z,19Z-Docosatrienoyl Coenzyme A + Adenosine Monophosphate + Diphosphate  (cytoplasm)
   Genes: Acsl6

575. Long-Chain-Fatty-Acid Coenzyme A Ligase (HMR_0385_EXP_8)
   13Z,16Z,19Z-Docosatrienoic Acid + Adenosine Triphosphate + Coenzyme A + 2457.99 prot_A0A286YCF3 => 13Z,16Z,19Z-Docosatrienoyl Coenzyme A + Adenosine Monophosphate + Diphosphate  (cytoplasm)
   Genes: Acsl5

576. Long-Chain-Fatty-Acid Coenzyme A Ligase (HMR_0389_EXP_1)
   10Z,13Z,16Z,19Z-Docosatetraenoic Acid + Adenosine Triphosphate + Coenzyme A + 1.50764 prot_Q9QUJ7 => 10Z,13Z,16Z,19Z-Docosatetraenoyl Coenzyme A + Adenosine Monophosphate + Diphosphate  (cytoplasm)
   Genes: Acsl4

577. Long-Chain-Fatty-Acid Coenzyme A Ligase (HMR_0389_EXP_2)
   10Z,13Z,16Z,19Z-Docosatetraenoic Acid + Adenosine Triphosphate + Coenzyme A + 143.611 prot_D3YZ56 => 10Z,13Z,16Z,19Z-Docosatetraenoyl Coenzyme A + Adenosine Monophosphate + Diphosphate  (cytoplasm)
   Genes: Acsbg1

578. Long-Chain-Fatty-Acid Coenzyme A Ligase (HMR_0389_EXP_3)
   10Z,13Z,16Z,19Z-Docosatetraenoic Acid + Adenosine Triphosphate + Coenzyme A + 3.63427 prot_D3Z4I4 => 10Z,13Z,16Z,19Z-Docosatetraenoyl Coenzyme A + Adenosine Monophosphate + Diphosphate  (cytoplasm)
   Genes: Acsl3

579. Long-Chain-Fatty-Acid Coenzyme A Ligase (HMR_0389_EXP_4)
   10Z,13Z,16Z,19Z-Docosatetraenoic Acid + Adenosine Triphosphate + Coenzyme A + 9.22809 prot_Q2XU92 => 10Z,13Z,16Z,19Z-Docosatetraenoyl Coenzyme A + Adenosine Monophosphate + Diphosphate  (cytoplasm)
   Genes: Acsbg2

580. Long-Chain-Fatty-Acid Coenzyme A Ligase (HMR_0389_EXP_5)
   10Z,13Z,16Z,19Z-Docosatetraenoic Acid + Adenosine Triphosphate + Coenzyme A + 3.15831 prot_O35488 => 10Z,13Z,16Z,19Z-Docosatetraenoyl Coenzyme A + Adenosine Monophosphate + Diphosphate  (cytoplasm)
   Genes: Slc27a2

581. Long-Chain-Fatty-Acid Coenzyme A Ligase (HMR_0389_EXP_6)
   10Z,13Z,16Z,19Z-Docosatetraenoic Acid + Adenosine Triphosphate + Coenzyme A + 0.00151309 prot_A0A1B0GRS8 => 10Z,13Z,16Z,19Z-Docosatetraenoyl Coenzyme A + Adenosine Monophosphate + Diphosphate  (cytoplasm)
   Genes: Acsl1

582. Long-Chain-Fatty-Acid Coenzyme A Ligase (HMR_0389_EXP_7)
   10Z,13Z,16Z,19Z-Docosatetraenoic Acid + Adenosine Triphosphate + Coenzyme A + 2.03162 prot_B1ARG5 => 10Z,13Z,16Z,19Z-Docosatetraenoyl Coenzyme A + Adenosine Monophosphate + Diphosphate  (cytoplasm)
   Genes: Acsl6

583. Long-Chain-Fatty-Acid Coenzyme A Ligase (HMR_0389_EXP_8)
   10Z,13Z,16Z,19Z-Docosatetraenoic Acid + Adenosine Triphosphate + Coenzyme A + 2184.88 prot_A0A286YCF3 => 10Z,13Z,16Z,19Z-Docosatetraenoyl Coenzyme A + Adenosine Monophosphate + Diphosphate  (cytoplasm)
   Genes: Acsl5

584. Long-Chain-Fatty-Acid Coenzyme A Ligase (HMR_0393_EXP_1)
   12Z,15Z,18Z,21Z-Tetracosatetraenoic Acid + Adenosine Triphosphate + Coenzyme A + 1.50764 prot_Q9QUJ7 => 12Z,15Z,18Z,21Z-Tetracosatetraenoyl Coenzyme A + Adenosine Monophosphate + Diphosphate  (cytoplasm)
   Genes: Acsl4

585. Long-Chain-Fatty-Acid Coenzyme A Ligase (HMR_0393_EXP_2)
   12Z,15Z,18Z,21Z-Tetracosatetraenoic Acid + Adenosine Triphosphate + Coenzyme A + 213.889 prot_D3YZ56 => 12Z,15Z,18Z,21Z-Tetracosatetraenoyl Coenzyme A + Adenosine Monophosphate + Diphosphate  (cytoplasm)
   Genes: Acsbg1

586. Long-Chain-Fatty-Acid Coenzyme A Ligase (HMR_0393_EXP_3)
   12Z,15Z,18Z,21Z-Tetracosatetraenoic Acid + Adenosine Triphosphate + Coenzyme A + 3.68979 prot_D3Z4I4 => 12Z,15Z,18Z,21Z-Tetracosatetraenoyl Coenzyme A + Adenosine Monophosphate + Diphosphate  (cytoplasm)
   Genes: Acsl3